Metabolic pathways - Photobacterium atrarenae (part 2 of 9)
KEGG pathway pate01100
Organism: Photobacterium atrarenae (Prokaryotes > Bacteria > other Gammaproteobacteria > Photobacterium)
Derived from the reference map by orthology, which does not show that the pathway is active here.
Only part of this genome's gene assignments is listed here.

Pentose phosphate pathway (Pentose phosphate cycle) (module M00004, complete in this genome):
5. From the product of step 3: D-Ribulose 5-phosphate <=> D-Ribose 5-phosphate. D-Ribose 5-phosphate <=> D-Ribulose 5-phosphate (R01056, EC 5.3.1.6). Catalysed by ribose 5-phosphate isomerase A: rpiA (NNL38_02315).
6. D-Ribose 5-phosphate + D-Xylulose 5-phosphate <=> Sedoheptulose 7-phosphate + D-Glyceraldehyde 3-phosphate. Sedoheptulose 7-phosphate + D-Glyceraldehyde 3-phosphate <=> D-Ribose 5-phosphate + D-Xylulose 5-phosphate (R01641, EC 2.2.1.1). Catalysed by transketolase: tkt (NNL38_02265), tkt (NNL38_18720).
7. Sedoheptulose 7-phosphate + D-Glyceraldehyde 3-phosphate <=> D-Erythrose 4-phosphate + D-Fructose 6-phosphate (R08575, EC 2.2.1.2). Catalysed by transaldolase: tal (NNL38_18715).
8. D-Erythrose 4-phosphate + D-Xylulose 5-phosphate <=> D-Fructose 6-phosphate + D-Glyceraldehyde 3-phosphate. D-Fructose 6-phosphate + D-Glyceraldehyde 3-phosphate <=> D-Erythrose 4-phosphate + D-Xylulose 5-phosphate (R01067, EC 2.2.1.1). Catalysed by transketolase: tkt.
9. D-Fructose 6-phosphate <=> alpha-D-Glucose 6-phosphate. alpha-D-Glucose 6-phosphate <=> D-Fructose 6-phosphate (R13199, EC 5.3.1.9). Catalysed by glucose-6-phosphate isomerase: pgi (NNL38_14585).
10. alpha-D-Glucose 6-phosphate <=> beta-D-Glucose 6-phosphate (R02739, EC 5.1.3.15, 5.3.1.9). Catalysed by glucose-6-phosphate 1-epimerase: NNL38_11105; glucose-6-phosphate isomerase: pgi.

Valine/isoleucine biosynthesis, pyruvate => valine / 2-oxobutanoate => isoleucine (module M00019, complete in this genome):
1. Pyruvate <=> (S)-2-Acetolactate. (S)-2-Acetolactate + CO2 <=> 2 Pyruvate (R00226, EC 2.2.1.6). Catalysed by acetolactate synthase I/II/III large subunit: NNL38_04830, NNL38_14035, ilvG (NNL38_15890); acetolactate synthase I/III small subunit: ilvN (NNL38_14030); acetolactate synthase II small subunit: ilvM (NNL38_15895).
2. (S)-2-Acetolactate <=> 3-Hydroxy-3-methyl-2-oxobutanoic acid (R05071, EC 1.1.1.86). Catalysed by ketol-acid reductoisomerase: ilvC (NNL38_00185).
3. 3-Hydroxy-3-methyl-2-oxobutanoic acid => (R)-2,3-Dihydroxy-3-methylbutanoate. (R)-2,3-Dihydroxy-3-methylbutanoate + NADP+ <=> 3-Hydroxy-3-methyl-2-oxobutanoic acid + NADPH + H+ (R04440, EC 1.1.1.86). Catalysed by ketol-acid reductoisomerase: ilvC.
Alternative to steps 2-3: (S)-2-Acetolactate => (R)-2,3-Dihydroxy-3-methylbutanoate. (R)-2,3-Dihydroxy-3-methylbutanoate + NADP+ <=> (S)-2-Acetolactate + NADPH + H+ (R04439, EC 1.1.1.86). Catalysed by ketol-acid reductoisomerase: ilvC.
4. (R)-2,3-Dihydroxy-3-methylbutanoate <=> 3-Methyl-2-oxobutanoic acid. (R)-2,3-Dihydroxy-3-methylbutanoate <=> 3-Methyl-2-oxobutanoic acid + H2O (R04441, EC 4.2.1.9). Catalysed by dihydroxy-acid dehydratase: ilvD (NNL38_15905).
5. 3-Methyl-2-oxobutanoic acid <=> L-Valine. L-Valine + 2-Oxoglutarate <=> 3-Methyl-2-oxobutanoic acid + L-Glutamate (R01214, EC 2.6.1.42). Catalysed by branched-chain amino acid aminotransferase: NNL38_15900.
6. New starting compound: 2-Oxobutanoate <=> (S)-2-Aceto-2-hydroxybutanoate. Pyruvate + 2-Oxobutanoate <=> (S)-2-Aceto-2-hydroxybutanoate + CO2 (R08648, EC 2.2.1.6). Catalysed by acetolactate synthase I/II/III large subunit: NNL38_04830, NNL38_14035, ilvG; acetolactate synthase I/III small subunit: ilvN; acetolactate synthase II small subunit: ilvM.
7. (S)-2-Aceto-2-hydroxybutanoate <=> (R)-3-Hydroxy-3-methyl-2-oxopentanoate (R05069, EC 1.1.1.86). Catalysed by ketol-acid reductoisomerase: ilvC.
8. (R)-3-Hydroxy-3-methyl-2-oxopentanoate => (R)-2,3-Dihydroxy-3-methylpentanoate. (R)-2,3-Dihydroxy-3-methylpentanoate + NADP+ <=> (R)-3-Hydroxy-3-methyl-2-oxopentanoate + NADPH + H+ (R05068, EC 1.1.1.86). Catalysed by ketol-acid reductoisomerase: ilvC.
9. (R)-2,3-Dihydroxy-3-methylpentanoate <=> (S)-3-Methyl-2-oxopentanoic acid. (R)-2,3-Dihydroxy-3-methylpentanoate <=> (S)-3-Methyl-2-oxopentanoic acid + H2O (R05070, EC 4.2.1.9). Catalysed by dihydroxy-acid dehydratase: ilvD.
10. (S)-3-Methyl-2-oxopentanoic acid <=> L-Isoleucine. L-Isoleucine + 2-Oxoglutarate <=> (S)-3-Methyl-2-oxopentanoic acid + L-Glutamate (R02199, EC 2.6.1.42). Catalysed by branched-chain amino acid aminotransferase: NNL38_15900.

Heme biosynthesis, plants and bacteria, glutamate => heme (module M00121, complete in this genome):
1. L-Glutamate <=> L-Glutamyl-tRNA(Glu). tRNA(Glu) + L-Glutamate + ATP <=> L-Glutamyl-tRNA(Glu) + Diphosphate + AMP (R05578, EC 6.1.1.17). Catalysed by glutamyl-tRNA synthetase: gltX (NNL38_12000).
2. L-Glutamyl-tRNA(Glu) <=> (S)-4-Amino-5-oxopentanoate. L-Glutamyl-tRNA(Glu) + NADPH + H+ <=> (S)-4-Amino-5-oxopentanoate + tRNA(Glu) + NADP+ (R04109, EC 1.2.1.70). Catalysed by glutamyl-tRNA reductase: hemA (NNL38_03605).
3. (S)-4-Amino-5-oxopentanoate <=> 5-Aminolevulinate. 5-Aminolevulinate <=> (S)-4-Amino-5-oxopentanoate (R02272, EC 5.4.3.8). Catalysed by glutamate-1-semialdehyde 2,1-aminomutase: hemL (NNL38_13515), NNL38_18360.
4. 5-Aminolevulinate <=> Porphobilinogen. 2 5-Aminolevulinate <=> Porphobilinogen + 2 H2O (R00036, EC 4.2.1.24). Catalysed by porphobilinogen synthase: hemB (NNL38_15620), hemB (NNL38_22860).
5. Porphobilinogen <=> Hydroxymethylbilane. 4 Porphobilinogen + H2O <=> Hydroxymethylbilane + 4 Ammonia (R00084, EC 2.5.1.61). Catalysed by hydroxymethylbilane synthase: hemC (NNL38_15580).
6. Hydroxymethylbilane <=> Uroporphyrinogen III. Hydroxymethylbilane <=> Uroporphyrinogen III + H2O (R03165, EC 4.2.1.75). Catalysed by uroporphyrinogen-III synthase: NNL38_15585.
7. Uroporphyrinogen III <=> Coproporphyrinogen III. Uroporphyrinogen III <=> Coproporphyrinogen III + 4 CO2 (R03197, EC 4.1.1.37). Catalysed by uroporphyrinogen decarboxylase: hemE (NNL38_15055).
8. Coproporphyrinogen III <=> Protoporphyrinogen IX. Coproporphyrinogen III + Oxygen <=> Protoporphyrinogen IX + 2 CO2 + 2 H2O (R03220, EC 1.3.3.3). Catalysed by coproporphyrinogen III oxidase: hemF (NNL38_15770). Alternatively: Coproporphyrinogen III + 2 S-Adenosyl-L-methionine <=> Protoporphyrinogen IX + 2 CO2 + 2 L-Methionine + 2 5'-Deoxyadenosine (R06895, EC 1.3.98.3). Catalysed by oxygen-independent coproporphyrinogen III oxidase: hemN (NNL38_15435).
9. Protoporphyrinogen IX <=> Protoporphyrin. Protoporphyrinogen IX + 3 Quinone <=> Protoporphyrin + 3 Hydroquinone (R09489, EC 1.3.5.3). Catalysed by menaquinone-dependent protoporphyrinogen oxidase: hemG (NNL38_00100).
10. Protoporphyrin <=> Heme. Protoporphyrin + Fe2+ <=> Heme + 2 H+ (R00310, EC 4.98.1.1). Catalysed by protoporphyrin/coproporphyrin ferrochelatase: hemH (NNL38_04340).

Histidine biosynthesis, PRPP => histidine (module M00026, complete in this genome):
1. 5-Phospho-alpha-D-ribose 1-diphosphate <=> 1-(5-Phospho-D-ribosyl)-ATP. 1-(5-Phospho-D-ribosyl)-ATP + Diphosphate <=> ATP + 5-Phospho-alpha-D-ribose 1-diphosphate (R01071, EC 2.4.2.17). Catalysed by ATP phosphoribosyltransferase: hisG (NNL38_04695).
2. 1-(5-Phospho-D-ribosyl)-ATP <=> Phosphoribosyl-AMP. 1-(5-Phospho-D-ribosyl)-ATP + H2O <=> Phosphoribosyl-AMP + Diphosphate (R04035, EC 3.6.1.31). Catalysed by phosphoribosyl-AMP cyclohydrolase / phosphoribosyl-ATP pyrophosphohydrolase: hisIE (NNL38_04660).
3. Phosphoribosyl-AMP <=> 5-(5-Phospho-D-ribosylaminoformimino)-1-(5-phosphoribosyl)-imidazole-4-carboxamide. Phosphoribosyl-AMP + H2O <=> 5-(5-Phospho-D-ribosylaminoformimino)-1-(5-phosphoribosyl)-imidazole-4-carboxamide (R04037, EC 3.5.4.19). Catalysed by phosphoribosyl-AMP cyclohydrolase / phosphoribosyl-ATP pyrophosphohydrolase: hisIE.
4. 5-(5-Phospho-D-ribosylaminoformimino)-1-(5-phosphoribosyl)-imidazole-4-carboxamide <=> N-(5'-Phospho-D-1'-ribulosylformimino)-5-amino-1-(5''-phospho-D-ribosyl)-4-imidazolecarboxamide (R04640, EC 5.3.1.16). Catalysed by phosphoribosylformimino-5-aminoimidazole carboxamide ribotide isomerase: hisA (NNL38_04670).
5. N-(5'-Phospho-D-1'-ribulosylformimino)-5-amino-1-(5''-phospho-D-ribosyl)-4-imidazolecarboxamide <=> D-erythro-1-(Imidazol-4-yl)glycerol 3-phosphate. N-(5'-Phospho-D-1'-ribulosylformimino)-5-amino-1-(5''-phospho-D-ribosyl)-4-imidazolecarboxamide + L-Glutamine <=> D-erythro-1-(Imidazol-4-yl)glycerol 3-phosphate + 1-(5'-Phosphoribosyl)-5-amino-4-imidazolecarboxamide + L-Glutamate (R04558, EC 4.3.2.10). Catalysed by imidazole glycerol-phosphate synthase subunit HisF: hisF (NNL38_04665); imidazole glycerol-phosphate synthase subunit HisH: hisH (NNL38_04675).
6. D-erythro-1-(Imidazol-4-yl)glycerol 3-phosphate <=> 3-(Imidazol-4-yl)-2-oxopropyl phosphate. D-erythro-1-(Imidazol-4-yl)glycerol 3-phosphate <=> 3-(Imidazol-4-yl)-2-oxopropyl phosphate + H2O (R03457, EC 4.2.1.19). Catalysed by imidazoleglycerol-phosphate dehydratase / histidinol-phosphatase: hisB (NNL38_04680).
7. 3-(Imidazol-4-yl)-2-oxopropyl phosphate <=> L-Histidinol phosphate. L-Histidinol phosphate + 2-Oxoglutarate <=> 3-(Imidazol-4-yl)-2-oxopropyl phosphate + L-Glutamate (R03243, EC 2.6.1.9). Catalysed by histidinol-phosphate aminotransferase: hisC (NNL38_04685), hisC (NNL38_23665).
8. L-Histidinol phosphate <=> L-Histidinol. L-Histidinol phosphate + H2O <=> L-Histidinol + Orthophosphate (R03013, EC 3.1.3.15). Catalysed by imidazoleglycerol-phosphate dehydratase / histidinol-phosphatase: hisB; histidinol-phosphatase: NNL38_22885.
9. L-Histidinol <=> L-Histidinal. L-Histidinol + NAD+ <=> L-Histidinal + NADH + H+ (R03012, EC 1.1.1.23). Catalysed by histidinol dehydrogenase: hisD (NNL38_04690).
10. L-Histidinal <=> L-Histidine. L-Histidinal + H2O + NAD+ <=> L-Histidine + NADH + H+ (R01163, EC 1.1.1.23). Catalysed by histidinol dehydrogenase: hisD.

KDO2-lipid A biosynthesis, Raetz pathway, LpxL-LpxM type (module M00060, complete in this genome):
1. UDP-N-acetyl-alpha-D-glucosamine <=> UDP-3-O-(3-hydroxytetradecanoyl)-N-acetylglucosamine. (3R)-3-Hydroxytetradecanoyl-[acyl-carrier protein] + UDP-N-acetyl-alpha-D-glucosamine <=> Acyl-carrier protein + UDP-3-O-(3-hydroxytetradecanoyl)-N-acetylglucosamine (R04567, EC 2.3.1.129). Catalysed by UDP-N-acetylglucosamine acyltransferase: lpxA (NNL38_03060).
2. UDP-3-O-(3-hydroxytetradecanoyl)-N-acetylglucosamine <=> UDP-3-O-(3-hydroxytetradecanoyl)-D-glucosamine. UDP-3-O-(3-hydroxytetradecanoyl)-N-acetylglucosamine + H2O <=> UDP-3-O-(3-hydroxytetradecanoyl)-D-glucosamine + Acetate (R04587, EC 3.5.1.108). Catalysed by UDP-3-O-[3-hydroxymyristoyl] N-acetylglucosamine deacetylase: lpxC (NNL38_01830).
3. UDP-3-O-(3-hydroxytetradecanoyl)-D-glucosamine <=> UDP-2,3-bis(3-hydroxytetradecanoyl)glucosamine. UDP-3-O-(3-hydroxytetradecanoyl)-D-glucosamine + (3R)-3-Hydroxytetradecanoyl-[acyl-carrier protein] <=> UDP-2,3-bis(3-hydroxytetradecanoyl)glucosamine + Acyl-carrier protein (R04550, EC 2.3.1.191). Catalysed by UDP-3-O-[3-hydroxymyristoyl] glucosamine N-acyltransferase: lpxD (NNL38_03050).
4. UDP-2,3-bis(3-hydroxytetradecanoyl)glucosamine <=> Lipid X. UDP-2,3-bis(3-hydroxytetradecanoyl)glucosamine + H2O <=> UMP + Lipid X (R04549, EC 3.6.1.54). Catalysed by UDP-2,3-diacylglucosamine hydrolase: lpxH (NNL38_04715).
5. UDP-2,3-bis(3-hydroxytetradecanoyl)glucosamine + Lipid X <=> Lipid A disaccharide. UDP-2,3-bis(3-hydroxytetradecanoyl)glucosamine + Lipid X <=> UDP + Lipid A disaccharide (R04606, EC 2.4.1.182). Catalysed by lipid-A-disaccharide synthase: lpxB (NNL38_03065).
6. Lipid A disaccharide <=> 2,3,2'3'-Tetrakis(3-hydroxytetradecanoyl)-D-glucosaminyl-1,6-beta-D-glucosamine 1,4'-bisphosphate. ATP + Lipid A disaccharide <=> ADP + 2,3,2'3'-Tetrakis(3-hydroxytetradecanoyl)-D-glucosaminyl-1,6-beta-D-glucosamine 1,4'-bisphosphate (R04657, EC 2.7.1.130). Catalysed by tetraacyldisaccharide 4'-kinase: lpxK (NNL38_05660).
7. 2,3,2'3'-Tetrakis(3-hydroxytetradecanoyl)-D-glucosaminyl-1,6-beta-D-glucosamine 1,4'-bisphosphate <=> 3-Deoxy-D-manno-octulosonyl-lipid IV(A). 2,3,2'3'-Tetrakis(3-hydroxytetradecanoyl)-D-glucosaminyl-1,6-beta-D-glucosamine 1,4'-bisphosphate + CMP-3-deoxy-D-manno-octulosonate <=> 3-Deoxy-D-manno-octulosonyl-lipid IV(A) + CMP (R04658, EC 2.4.99.12). Catalysed by 3-deoxy-D-manno-octulosonic-acid transferase: waaA (NNL38_00815).
8. 3-Deoxy-D-manno-octulosonyl-lipid IV(A) <=> KDO2-lipid IVA. 3-Deoxy-D-manno-octulosonyl-lipid IV(A) + CMP-3-deoxy-D-manno-octulosonate <=> KDO2-lipid IVA + CMP (R05074, EC 2.4.99.13). Catalysed by 3-deoxy-D-manno-octulosonic-acid transferase: waaA.
9. KDO2-lipid IVA <=> Lauroyl-KDO2-lipid IV(A). Dodecanoyl-[acyl-carrier protein] + KDO2-lipid IVA <=> Lauroyl-KDO2-lipid IV(A) + Acyl-carrier protein (R05146, EC 2.3.1.241). Catalysed by Kdo2-lipid IVA lauroyltransferase/acyltransferase: lpxL (NNL38_09080).
10. Lauroyl-KDO2-lipid IV(A) <=> KDO2-lipid A. Tetradecanoyl-[acp] + Lauroyl-KDO2-lipid IV(A) <=> KDO2-lipid A + Acyl-carrier protein (R05075, EC 2.3.1.243). Catalysed by lauroyl-Kdo2-lipid IVA myristoyltransferase: lpxM (NNL38_04240).

Lysine biosynthesis, succinyl-DAP pathway, aspartate => lysine (module M00016, complete in this genome):
1. L-Aspartate <=> 4-Phospho-L-aspartate. ATP + L-Aspartate <=> ADP + 4-Phospho-L-aspartate (R00480, EC 2.7.2.4). Catalysed by aspartate kinase: lysC (NNL38_01490), NNL38_02550, NNL38_21370; bifunctional aspartokinase / homoserine dehydrogenase 1: thrA (NNL38_13395); bifunctional aspartokinase / homoserine dehydrogenase 2: NNL38_01020.
2. 4-Phospho-L-aspartate <=> L-Aspartate 4-semialdehyde. L-Aspartate 4-semialdehyde + Orthophosphate + NADP+ <=> 4-Phospho-L-aspartate + NADPH + H+ (R02291, EC 1.2.1.11). Catalysed by aspartate-semialdehyde dehydrogenase: asd (NNL38_11000), NNL38_11425.
3. L-Aspartate 4-semialdehyde <=> (2S,4S)-4-Hydroxy-2,3,4,5-tetrahydrodipicolinate. L-Aspartate 4-semialdehyde + Pyruvate <=> (2S,4S)-4-Hydroxy-2,3,4,5-tetrahydrodipicolinate + H2O (R10147, EC 4.3.3.7). Catalysed by 4-hydroxy-tetrahydrodipicolinate synthase: dapA (NNL38_03350), dapA (NNL38_06180), dapA (NNL38_17885), NNL38_18490.
4. (2S,4S)-4-Hydroxy-2,3,4,5-tetrahydrodipicolinate <=> 2,3,4,5-Tetrahydrodipicolinate. 2,3,4,5-Tetrahydrodipicolinate + NAD+ + H2O <=> (2S,4S)-4-Hydroxy-2,3,4,5-tetrahydrodipicolinate + NADH + H+ (R04198, EC 1.17.1.8). Catalysed by 4-hydroxy-tetrahydrodipicolinate reductase: dapB (NNL38_13180). Alternatively: 2,3,4,5-Tetrahydrodipicolinate + NADP+ + H2O <=> (2S,4S)-4-Hydroxy-2,3,4,5-tetrahydrodipicolinate + NADPH + H+ (R04199, EC 1.17.1.8). Catalysed by 4-hydroxy-tetrahydrodipicolinate reductase: dapB.
5. 2,3,4,5-Tetrahydrodipicolinate <=> N-Succinyl-2-L-amino-6-oxoheptanedioate. Succinyl-CoA + 2,3,4,5-Tetrahydrodipicolinate + H2O <=> CoA + N-Succinyl-2-L-amino-6-oxoheptanedioate (R04365, EC 2.3.1.117). Catalysed by 2,3,4,5-tetrahydropyridine-2,6-dicarboxylate N-succinyltransferase: dapD (NNL38_02830).
6. N-Succinyl-2-L-amino-6-oxoheptanedioate <=> N-Succinyl-LL-2,6-diaminoheptanedioate. N-Succinyl-LL-2,6-diaminoheptanedioate + 2-Oxoglutarate <=> N-Succinyl-2-L-amino-6-oxoheptanedioate + L-Glutamate (R04475, EC 2.6.1.17). Catalysed by acetylornithine/N-succinyldiaminopimelate aminotransferase: NNL38_01155.
7. N-Succinyl-LL-2,6-diaminoheptanedioate <=> LL-2,6-Diaminoheptanedioate. N-Succinyl-LL-2,6-diaminoheptanedioate + H2O <=> Succinate + LL-2,6-Diaminoheptanedioate (R02734, EC 3.5.1.18). Catalysed by succinyl-diaminopimelate desuccinylase: dapE (NNL38_12140).
8. LL-2,6-Diaminoheptanedioate <=> meso-2,6-Diaminoheptanedioate (R02735, EC 5.1.1.7). Catalysed by diaminopimelate epimerase: dapF (NNL38_15555).
9. meso-2,6-Diaminoheptanedioate <=> L-Lysine. meso-2,6-Diaminoheptanedioate <=> L-Lysine + CO2 (R00451, EC 4.1.1.20). Catalysed by diaminopimelate decarboxylase: lysA (NNL38_15560).

Methionine biosynthesis, aspartate => homoserine => methionine (module M00017, complete in this genome):
1. L-Aspartate <=> 4-Phospho-L-aspartate. Reaction R00480 (lysC, NNL38_02550, NNL38_21370, thrA, NNL38_01020), as in step 1 of module M00016.
2. 4-Phospho-L-aspartate <=> L-Aspartate 4-semialdehyde. Reaction R02291 (asd, NNL38_11425), as in step 2 of module M00016.
3. L-Aspartate 4-semialdehyde <=> L-Homoserine. L-Homoserine + NAD+ <=> L-Aspartate 4-semialdehyde + NADH + H+ (R01773, EC 1.1.1.3). Catalysed by bifunctional aspartokinase / homoserine dehydrogenase 1: thrA; bifunctional aspartokinase / homoserine dehydrogenase 2: NNL38_01020. Alternatively: L-Homoserine + NADP+ <=> L-Aspartate 4-semialdehyde + NADPH + H+ (R01775, EC 1.1.1.3). Catalysed by bifunctional aspartokinase / homoserine dehydrogenase 1: thrA; bifunctional aspartokinase / homoserine dehydrogenase 2: NNL38_01020.
4. L-Homoserine <=> O-Succinyl-L-homoserine. Succinyl-CoA + L-Homoserine <=> CoA + O-Succinyl-L-homoserine (R01777, EC 2.3.1.46). Catalysed by homoserine O-succinyltransferase/O-acetyltransferase: metA (NNL38_01475).
5. O-Succinyl-L-homoserine <=> L-Cystathionine. O-Succinyl-L-homoserine + L-Cysteine <=> L-Cystathionine + Succinate (R03260, EC 2.5.1.48). Catalysed by cystathionine gamma-synthase: NNL38_01015.
6. From the product of step 3: L-Homoserine <=> O-Phospho-L-homoserine. ATP + L-Homoserine <=> ADP + O-Phospho-L-homoserine (R01771, EC 2.7.1.39). Catalysed by homoserine kinase: thrB (NNL38_13390).
7. O-Phospho-L-homoserine <=> L-Cystathionine. Reaction R13363.
8. L-Cystathionine <=> L-Homocysteine. L-Cystathionine + H2O <=> L-Homocysteine + Ammonia + Pyruvate (R01286, EC 4.4.1.13). Catalysed by cysteine-S-conjugate beta-lyase: NNL38_22260; cysteine-S-conjugate beta-lyase: NNL38_04760.
9. L-Homocysteine <=> L-Methionine. 5-Methyltetrahydrofolate + L-Homocysteine <=> Tetrahydrofolate + L-Methionine (R00946, EC 2.1.1.13). Catalysed by 5-methyltetrahydrofolate--homocysteine methyltransferase: metH (NNL38_01485). Alternatively: 5-Methyltetrahydropteroyltri-L-glutamate + L-Homocysteine <=> Tetrahydropteroyltri-L-glutamate + L-Methionine (R04405, EC 2.1.1.14). Catalysed by 5-methyltetrahydropteroyltriglutamate--homocysteine methyltransferase: metE (NNL38_09810), NNL38_19900.

Cobalamin biosynthesis, cobyrinate a,c-diamide => cobalamin (module M00122, complete in this genome):
1. Cob(II)yrinate a,c diamide <=> Adenosyl cobyrinate a,c diamide. 2 ATP + 2 Cob(II)yrinate a,c diamide + [Reduced NADPH---hemoprotein reductase] <=> 2 Triphosphate + 2 Adenosyl cobyrinate a,c diamide + [Oxidized NADPH---hemoprotein reductase] (R12184, EC 2.5.1.17). Catalysed by cob(I)alamin adenosyltransferase: cobO (NNL38_10590).
2. Adenosyl cobyrinate a,c diamide <=> Adenosyl cobyrinate hexaamide. Adenosyl cobyrinate a,c diamide + 4 L-Glutamine + 4 ATP + 4 H2O <=> Adenosyl cobyrinate hexaamide + 4 L-Glutamate + 4 Orthophosphate + 4 ADP (R05225, EC 6.3.5.10). Catalysed by adenosylcobyric acid synthase: NNL38_23545.
3. Adenosyl cobyrinate hexaamide <=> Adenosyl cobinamide. ATP + Adenosyl cobyrinate hexaamide + (R)-1-Aminopropan-2-ol <=> ADP + Orthophosphate + Adenosyl cobinamide (R07302, EC 6.3.1.10). Catalysed by adenosylcobinamide-phosphate synthase: NNL38_13470.
4. Adenosyl cobinamide <=> Adenosyl cobinamide phosphate. Adenosyl cobinamide + ATP <=> Adenosyl cobinamide phosphate + ADP (R05221, EC 2.7.1.156). Catalysed by adenosylcobinamide kinase / adenosylcobinamide-phosphate guanylyltransferase: cobU (NNL38_23535). Alternatively: Adenosyl cobinamide + GTP <=> Adenosyl cobinamide phosphate + GDP (R06558, EC 2.7.1.156). Catalysed by adenosylcobinamide kinase / adenosylcobinamide-phosphate guanylyltransferase: cobU.
Alternative to steps 3-4: Adenosyl cobyrinate hexaamide <=> Adenosyl cobinamide phosphate. Adenosyl cobyrinate hexaamide + D-1-Aminopropan-2-ol O-phosphate + ATP <=> Adenosyl cobinamide phosphate + ADP + Orthophosphate (R06529, EC 6.3.1.10). Catalysed by adenosylcobinamide-phosphate synthase: NNL38_13470.
5. Adenosyl cobinamide phosphate <=> Adenosine-GDP-cobinamide. Adenosyl cobinamide phosphate + GTP <=> Adenosine-GDP-cobinamide + Diphosphate (R05222, EC 2.7.7.62). Catalysed by adenosylcobinamide kinase / adenosylcobinamide-phosphate guanylyltransferase: cobU.
6. New starting compound: Dimethylbenzimidazole <=> N1-(5-Phospho-alpha-D-ribosyl)-5,6-dimethylbenzimidazole. Nicotinate D-ribonucleotide + Dimethylbenzimidazole <=> Nicotinate + N1-(5-Phospho-alpha-D-ribosyl)-5,6-dimethylbenzimidazole + H+ (R04148, EC 2.4.2.21). Catalysed by nicotinate-nucleotide--dimethylbenzimidazole phosphoribosyltransferase: cobT (NNL38_10580).
7. N1-(5-Phospho-alpha-D-ribosyl)-5,6-dimethylbenzimidazole <=> alpha-Ribazole. N1-(5-Phospho-alpha-D-ribosyl)-5,6-dimethylbenzimidazole + H2O <=> alpha-Ribazole + Orthophosphate (R04594, EC 3.1.3.73). Catalysed by alpha-ribazole phosphatase: NNL38_23540.
8. Adenosine-GDP-cobinamide + alpha-Ribazole <=> Cobamide coenzyme. Cobamide coenzyme + GMP <=> Adenosine-GDP-cobinamide + alpha-Ribazole (R05223, EC 2.7.8.26). Catalysed by adenosylcobinamide-GDP ribazoletransferase: NNL38_10585.

Riboflavin biosynthesis, plants and bacteria, GTP => riboflavin/FMN/FAD (module M00125, complete in this genome):
1. GTP <=> 2,5-Diamino-6-(5-phospho-D-ribosylamino)pyrimidin-4(3H)-one. GTP + 4 H2O <=> Formate + 2,5-Diamino-6-(5-phospho-D-ribosylamino)pyrimidin-4(3H)-one + 2 Orthophosphate (R00425, EC 3.5.4.25). Catalysed by GTP cyclohydrolase II: NNL38_06695, ribA (NNL38_22530); 3,4-dihydroxy 2-butanone 4-phosphate synthase / GTP cyclohydrolase II: ribBA (NNL38_12355).
2. 2,5-Diamino-6-(5-phospho-D-ribosylamino)pyrimidin-4(3H)-one <=> 5-Amino-6-(5'-phosphoribosylamino)uracil. 2,5-Diamino-6-(5-phospho-D-ribosylamino)pyrimidin-4(3H)-one + H2O <=> 5-Amino-6-(5'-phosphoribosylamino)uracil + Ammonia (R03459, EC 3.5.4.26). Catalysed by diaminohydroxyphosphoribosylaminopyrimidine deaminase / 5-amino-6-(5-phosphoribosylamino)uracil reductase: ribD (NNL38_12365).
3. 5-Amino-6-(5'-phosphoribosylamino)uracil <=> 5-Amino-6-(5'-phospho-D-ribitylamino)uracil. 5-Amino-6-(5'-phospho-D-ribitylamino)uracil + NADP+ <=> 5-Amino-6-(5'-phosphoribosylamino)uracil + NADPH + H+ (R03458, EC 1.1.1.193). Catalysed by diaminohydroxyphosphoribosylaminopyrimidine deaminase / 5-amino-6-(5-phosphoribosylamino)uracil reductase: ribD.
4. 5-Amino-6-(5'-phospho-D-ribitylamino)uracil <=> 5-Amino-6-(1-D-ribitylamino)uracil. 5-Amino-6-(5'-phospho-D-ribitylamino)uracil + H2O <=> 5-Amino-6-(1-D-ribitylamino)uracil + Orthophosphate (R07280, EC 3.1.3.104). Catalysed by FMN hydrolase / 5-amino-6-(5-phospho-D-ribitylamino)uracil phosphatase: yigB (NNL38_15540).
5. New starting compound: D-Ribulose 5-phosphate <=> L-3,4-Dihydroxybutan-2-one 4-phosphate. D-Ribulose 5-phosphate <=> L-3,4-Dihydroxybutan-2-one 4-phosphate + Formate (R07281, EC 4.1.99.12). Catalysed by 3,4-dihydroxy 2-butanone 4-phosphate synthase: ribB (NNL38_24030); 3,4-dihydroxy 2-butanone 4-phosphate synthase / GTP cyclohydrolase II: ribBA.
6. 5-Amino-6-(1-D-ribitylamino)uracil + L-3,4-Dihydroxybutan-2-one 4-phosphate <=> 6,7-Dimethyl-8-(D-ribityl)lumazine. 5-Amino-6-(1-D-ribitylamino)uracil + L-3,4-Dihydroxybutan-2-one 4-phosphate <=> 6,7-Dimethyl-8-(D-ribityl)lumazine + 2 H2O + Orthophosphate (R04457, EC 2.5.1.78). Catalysed by 6,7-dimethyl-8-ribityllumazine synthase: ribE (NNL38_12350).
7. 6,7-Dimethyl-8-(D-ribityl)lumazine <=> Riboflavin. 2 6,7-Dimethyl-8-(D-ribityl)lumazine <=> Riboflavin + 5-Amino-6-(1-D-ribitylamino)uracil (R00066, EC 2.5.1.9). Catalysed by riboflavin synthase: NNL38_09345, NNL38_12360, NNL38_20625.
8. Riboflavin <=> FMN. ATP + Riboflavin <=> ADP + FMN (R00549, EC 2.7.1.26). Catalysed by riboflavin kinase / FMN adenylyltransferase: ribF (NNL38_13205).
9. FMN <=> FAD. ATP + FMN <=> Diphosphate + FAD (R00161, EC 2.7.7.2). Catalysed by riboflavin kinase / FMN adenylyltransferase: ribF.

Menaquinone biosynthesis, chorismate (+ polyprenyl-PP) => menaquinol (module M00116, complete in this genome):
1. Chorismate <=> Isochorismate (R01717, EC 5.4.4.2). Catalysed by isochorismate synthase: NNL38_19515; menaquinone-specific isochorismate synthase: NNL38_11230.
2. Isochorismate <=> 2-Succinyl-5-enolpyruvyl-6-hydroxy-3-cyclohexene-1-carboxylate. Isochorismate + 2-Oxoglutarate <=> 2-Succinyl-5-enolpyruvyl-6-hydroxy-3-cyclohexene-1-carboxylate + CO2 (R08165, EC 2.2.1.9). Catalysed by 2-succinyl-5-enolpyruvyl-6-hydroxy-3-cyclohexene-1-carboxylate synthase: menD (NNL38_11225).
3. 2-Succinyl-5-enolpyruvyl-6-hydroxy-3-cyclohexene-1-carboxylate <=> (1R,6R)-6-Hydroxy-2-succinylcyclohexa-2,4-diene-1-carboxylate. 2-Succinyl-5-enolpyruvyl-6-hydroxy-3-cyclohexene-1-carboxylate <=> (1R,6R)-6-Hydroxy-2-succinylcyclohexa-2,4-diene-1-carboxylate + Pyruvate (R08166, EC 4.2.99.20). Catalysed by 2-succinyl-6-hydroxy-2,4-cyclohexadiene-1-carboxylate synthase: menH (NNL38_11220).
4. (1R,6R)-6-Hydroxy-2-succinylcyclohexa-2,4-diene-1-carboxylate <=> 2-Succinylbenzoate. 2-Succinylbenzoate + H2O <=> (1R,6R)-6-Hydroxy-2-succinylcyclohexa-2,4-diene-1-carboxylate (R04031, EC 4.2.1.113). Catalysed by o-succinylbenzoate synthase: menC (NNL38_11215).
5. 2-Succinylbenzoate <=> 2-Succinylbenzoyl-CoA. ATP + 2-Succinylbenzoate + CoA <=> AMP + Diphosphate + 2-Succinylbenzoyl-CoA (R04030, EC 6.2.1.26). Catalysed by o-succinylbenzoate---CoA ligase: menE (NNL38_11210).
6. 2-Succinylbenzoyl-CoA <=> 1,4-Dihydroxy-2-naphthoyl-CoA. 2-Succinylbenzoyl-CoA <=> 1,4-Dihydroxy-2-naphthoyl-CoA + H2O (R07263, EC 4.1.3.36). Catalysed by naphthoate synthase: NNL38_07495.
7. 1,4-Dihydroxy-2-naphthoyl-CoA <=> 1,4-Dihydroxy-2-naphthoate. 1,4-Dihydroxy-2-naphthoyl-CoA + H2O <=> 1,4-Dihydroxy-2-naphthoate + CoA (R07262, EC 3.1.2.28). Catalysed by 1,4-dihydroxy-2-naphthoyl-CoA hydrolase: NNL38_16685.
8. 1,4-Dihydroxy-2-naphthoate + all-trans-Polyprenyl diphosphate <=> Demethylmenaquinol. all-trans-Polyprenyl diphosphate + 1,4-Dihydroxy-2-naphthoate <=> Demethylmenaquinol + Diphosphate + CO2 (R10757, EC 2.5.1.74). Catalysed by 1,4-dihydroxy-2-naphthoate polyprenyltransferase: NNL38_00970.
9. Demethylmenaquinol <=> Menaquinol. Demethylmenaquinol + S-Adenosyl-L-methionine <=> Menaquinol + S-Adenosyl-L-homocysteine (R09736, EC 2.1.1.163). Catalysed by demethylmenaquinone methyltransferase / 2-methoxy-6-polyprenyl-1,4-benzoquinol methylase: ubiE (NNL38_15655).

Ubiquinone biosynthesis, prokaryotes, chorismate (+ polyprenyl-PP) => ubiquinol (module M00117, complete in this genome):
1. Chorismate <=> 4-Hydroxybenzoate. 4-Hydroxybenzoate + Pyruvate <=> Chorismate (R01302, EC 4.1.3.40). Catalysed by chorismate lyase: NNL38_00510.
2. 4-Hydroxybenzoate + all-trans-Polyprenyl diphosphate <=> 4-Hydroxy-3-polyprenylbenzoate. all-trans-Polyprenyl diphosphate + 4-Hydroxybenzoate <=> 4-Hydroxy-3-polyprenylbenzoate + Diphosphate (R05000, EC 2.5.1.39). Catalysed by 4-hydroxybenzoate polyprenyltransferase: ubiA (NNL38_00515).
3. 4-Hydroxy-3-polyprenylbenzoate <=> 2-Polyprenylphenol. 2-Polyprenylphenol + CO2 <=> 4-Hydroxy-3-polyprenylbenzoate (R04985, EC 4.1.1.98). Catalysed by 4-hydroxy-3-polyprenylbenzoate decarboxylase: ubiD (NNL38_00315); flavin prenyltransferase: NNL38_14230.
4. 2-Polyprenylphenol <=> 2-Polyprenyl-6-hydroxyphenol. 2-Polyprenylphenol + NADPH + H+ + Oxygen <=> 2-Polyprenyl-6-hydroxyphenol + NADP+ + H2O (R08768, EC 1.14.13.240). Catalysed by 2-polyprenylphenol 6-hydroxylase: NNL38_02345.
5. 2-Polyprenyl-6-hydroxyphenol <=> 2-Polyprenyl-6-methoxyphenol. 2-Polyprenyl-6-hydroxyphenol + S-Adenosyl-L-methionine <=> 2-Polyprenyl-6-methoxyphenol + S-Adenosyl-L-homocysteine (R08769, EC 2.1.1.222). Catalysed by 2-polyprenyl-6-hydroxyphenyl methylase / 3-demethylubiquinone-9 3-methyltransferase: ubiG (NNL38_05315).
6. 2-Polyprenyl-6-methoxyphenol <=> 2-Methoxy-6-all-trans-polyprenyl-1,4-benzoquinol. 2-Polyprenyl-6-methoxyphenol + Oxygen <=> 2-Methoxy-6-all-trans-polyprenyl-1,4-benzoquinol + H2O (R12658, EC 1.14.13.-). Catalysed by 2-octaprenyl-6-methoxyphenol hydroxylase: ubiH (NNL38_02340).
7. 2-Methoxy-6-all-trans-polyprenyl-1,4-benzoquinol <=> 5-Methoxy-2-methyl-3-(all-trans-polyprenyl)benzene-1,4-diol. S-Adenosyl-L-methionine + 2-Methoxy-6-all-trans-polyprenyl-1,4-benzoquinol <=> S-Adenosyl-L-homocysteine + 5-Methoxy-2-methyl-3-(all-trans-polyprenyl)benzene-1,4-diol (R09737, EC 2.1.1.201). Catalysed by demethylmenaquinone methyltransferase / 2-methoxy-6-polyprenyl-1,4-benzoquinol methylase: ubiE.
8. 5-Methoxy-2-methyl-3-(all-trans-polyprenyl)benzene-1,4-diol <=> 3-Demethylubiquinol. 5-Methoxy-2-methyl-3-(all-trans-polyprenyl)benzene-1,4-diol + Reduced acceptor + Oxygen <=> 3-Demethylubiquinol + Acceptor + H2O (R12067, EC 1.14.99.60). Catalysed by 3-demethoxyubiquinol 3-hydroxylase: NNL38_03455.
9. 3-Demethylubiquinol <=> Ubiquinol. S-Adenosyl-L-methionine + 3-Demethylubiquinol <=> S-Adenosyl-L-homocysteine + Ubiquinol (R12657, EC 2.1.1.64). Catalysed by 2-polyprenyl-6-hydroxyphenyl methylase / 3-demethylubiquinone-9 3-methyltransferase: ubiG.

C5 isoprenoid biosynthesis, non-mevalonate pathway (module M00096, complete in this genome):
1. D-Glyceraldehyde 3-phosphate + Pyruvate <=> 1-Deoxy-D-xylulose 5-phosphate. Pyruvate + D-Glyceraldehyde 3-phosphate <=> 1-Deoxy-D-xylulose 5-phosphate + CO2 (R05636, EC 2.2.1.7). Catalysed by 1-deoxy-D-xylulose-5-phosphate synthase: dxs (NNL38_12325).
2. 1-Deoxy-D-xylulose 5-phosphate <=> 2-C-Methyl-D-erythritol 4-phosphate. 2-C-Methyl-D-erythritol 4-phosphate + NADP+ <=> 1-Deoxy-D-xylulose 5-phosphate + NADPH + H+ (R05688, EC 1.1.1.267). Catalysed by 1-deoxy-D-xylulose-5-phosphate reductoisomerase: ispC (NNL38_03030).
3. 2-C-Methyl-D-erythritol 4-phosphate <=> 4-(Cytidine 5'-diphospho)-2-C-methyl-D-erythritol. 2-C-Methyl-D-erythritol 4-phosphate + CTP <=> 4-(Cytidine 5'-diphospho)-2-C-methyl-D-erythritol + Diphosphate (R05633, EC 2.7.7.60). Catalysed by 2-C-methyl-D-erythritol 4-phosphate cytidylyltransferase: ispD (NNL38_02485).
4. 4-(Cytidine 5'-diphospho)-2-C-methyl-D-erythritol <=> 2-Phospho-4-(cytidine 5'-diphospho)-2-C-methyl-D-erythritol. 4-(Cytidine 5'-diphospho)-2-C-methyl-D-erythritol + ATP <=> 2-Phospho-4-(cytidine 5'-diphospho)-2-C-methyl-D-erythritol + ADP (R05634, EC 2.7.1.148). Catalysed by 4-diphosphocytidyl-2-C-methyl-D-erythritol kinase: ispE (NNL38_03595).
